# Cardiolipin Biosynthesis CL(22:5(4Z,7Z,10Z,13Z,16Z)/20:3(11Z,14Z,17Z)/18:4(6Z,9Z,12Z,15Z)/22:5(4Z,7Z,10Z,13Z,16Z)) (SMP0249244)

Organism: Homo sapiens
Category: Metabolite Pathway / Metabolic

## Description
Cardiolipin (CL) is an important component of the inner mitochondrial membrane where it constitutes about 20% of the total lipid composition. It is essential for the optimal function of numerous enzymes that are involved in mitochondrial energy metabolism (Wikipedia). Cardiolipin biosynthesis occurs mainly in the mitochondria, but there also exists an alternative synthesis route for CDP-diacylglycerol that takes place in the endoplasmic reticulum. This second route may supplement this pathway. All membrane-localized enzymes are coloured dark green in the image. First, dihydroxyacetone phosphate (or glycerone phosphate) from glycolysis is used by the cytosolic enzyme glycerol-3-phosphate dehydrogenase [NAD(+)] to synthesize sn-glycerol 3-phosphate. Second, the mitochondrial outer membrane enzyme glycerol-3-phosphate acyltransferase esterifies an acyl-group to the sn-1 position of sn-glycerol 3-phosphate to form 1-acyl-sn-glycerol 3-phosphate (lysophosphatidic acid or LPA). Third, the enzyme 1-acyl-sn-glycerol-3-phosphate acyltransferase converts LPA into phosphatidic acid (PA or 1,2-diacyl-sn-glycerol 3-phosphate) by esterifying an acyl-group to the sn-2 position of the glycerol backbone. PA is then transferred to the inner mitochondrial membrane to continue cardiolipin synthesis. Fourth, magnesium-dependent phosphatidate cytidylyltransferase catalyzes the conversion of PA into CDP-diacylglycerol. Fifth, CDP-diacylglycerol--glycerol-3-phosphate 3-phosphatidyltransferase synthesizes phosphatidylglycerophosphate (PGP). Sixth, phosphatidylglycerophosphatase and protein-tyrosine phosphatase dephosphorylates PGP to form phosphatidylglycerol (PG). Last, cardiolipin synthase catalyzes the synthesis of cardiolipin by transferring a phosphatidyl group from a second CDP-diacylglycerol to PG. It requires a divalent metal cation cofactor.

## Proteins
Glycerol-3-phosphate dehydrogenase [NAD(+)], cytoplasmic (GPD1, P21695); 1-Acyl-sn-glycerol-3-phosphate acyltransferase epsilon (AGPAT5, Q9NUQ2); Phosphatidate cytidylyltransferase 2 (CDS2, O95674); CDP-diacylglycerol--glycerol-3-phosphate 3-phosphatidyltransferase, mitochondrial (PGS1, Q32NB8); Phosphatidylglycerophosphatase and protein-tyrosine phosphatase 1 (PTPMT1, Q8WUK0); Cardiolipin synthase (CRLS1, Q9UJA2); Glycerol-3-phosphate acyltransferase

## Genes in the diagram
GPAM

## Metabolites
Coenzyme A; Cytidine monophosphate; Cytidine triphosphate; Dihydroxyacetone phosphate; Eicosatrienoyl-CoA; Glycerol 3-phosphate; Hydrogen Ion; LysoPA(22:5(4Z,7Z,10Z,13Z,16Z)/0:0); NAD; NADH; Osbondoyl-CoA; PG(16:0/16:0); Phosphate; Pyrophosphate; Water

## Reactions among these elements
1. Dihydroxyacetone phosphate + NADH => Glycerol 3-phosphate + NAD; catalyst: Glycerol-3-phosphate dehydrogenase [NAD(+)], cytoplasmic (GPD1)
2. Osbondoyl-CoA + Glycerol 3-phosphate => Coenzyme A + LysoPA(22:5(4Z,7Z,10Z,13Z,16Z)/0:0); catalyst: Glycerol-3-phosphate acyltransferase (GPAM)

## References
PMID 16678169, PMID 21173190, PMID 22409430, PMID 16460752, PMID 24549054, PMID 7772607, PMID 14702039, PMID 17974005